One subsystem of KBase model GCF_000012925.1, a genome-scale metabolic model of Geobacter metallireducens GS-15: 8 reactions and 6 genes.
The model file names no subsystems; reactions are grouped by the subsystem or pathway that their identifiers have in BiGG, VMH, KEGG or MetaCyc, so a group may be only a fragment of its pathway.

reaction | equation | compartment | EC | gene rule | PMID
acetyl-CoA:3-methyl-2-oxobutanoate C-acetyltransferase (thioester-hydrolysing, carboxymethyl-forming) | H2O + Acetyl-CoA + 3-Methyl-2-oxobutanoate → CoA + H+ + 2-Isopropylmalate | cytosol | 2.3.3.13, 4.1.3.12 | GMET_RS06370 | -
2-Isopropylmalate hydro-lyase | 2-Isopropylmalate ⇌ H2O + 2-Isopropylmaleate | cytosol | 4.2.1.33 | GMET_RS06390 or GMET_RS06385 or (GMET_RS06390 and GMET_RS06385) | -
3-Isopropylmalate hydro-lyase | 3-Isopropylmalate ⇌ H2O + 2-Isopropylmaleate | cytosol | 4.2.1.33 | GMET_RS06390 or GMET_RS06385 or (GMET_RS06390 and GMET_RS06385) | -
(S)-2-Aceto-2-hydroxybutanoate:NADP+ oxidoreductase (isomerizing) | 2-Aceto-2-hydroxybutanoate ⇌ (R)-3-Hydroxy-3-methyl-2-oxopentanoate | cytosol | 1.1.1.86, 5.4.99.3 | GMET_RS06355 | -
(R)-2,3-Dihydroxy-3-methylpentanoate:NADP+ oxidoreductase (isomerizing) | NADP + 2,3-Dihydroxy-3-methylvalerate ⇌ NADPH + H+ + (R)-3-Hydroxy-3-methyl-2-oxopentanoate | cytosol | 1.1.1.86 | GMET_RS06355 | -
3-Isopropylmalate:NAD+ oxidoreductase | NAD + 3-Isopropylmalate ⇌ NADH + H+ + 2-isopropyl-3-oxosuccinate | cytosol | 1.1.1.85 | GMET_RS03010 | -
(R)-2,3-Dihydroxy-3-methylpentanoate hydro-lyase | 2,3-Dihydroxy-3-methylvalerate → H2O + 3MOP | cytosol | 4.2.1.9 | GMET_RS06340 | -
(R)-2,3-Dihydroxy-3-methylbutanoate:NADP+ oxidoreductase (isomerizing) | NADP + 2,3-Dihydroxy-isovalerate ⇌ NADPH + H+ + 2-Oxo-3-hydroxyisovalerate | cytosol | 1.1.1.86 | GMET_RS06355 | -

Subsystem: Valine, leucine and isoleucine biosynthesis